Glycerophospholipid metabolism in Bacteroides sp. 3_1_19 (part 1 of 2)
Subsystem of AGORA 1.03 Bacteroides sp. 3_1_19, a genome-scale metabolic model of Bacteroides sp. 3_1_19. It holds 183 reactions and 22 genes.

reaction | equation | compartment | EC | gene rule | PMID
AIHPDCOATA: 14-methyl-hexa-decanoyl-ACP[acyl-carrier-protein] transferase | 14-methyl-hexa-decanoyl-ACP + Coenzyme A ⇌ acyl carrier protein + fa12coa,Anteiso-C17:0 CoA Anteisoheptadecanoyl-CoA | cytosol | - | 469592.4.peg.1142 | -
2MBCOATA: 2-methylbutanoyl-CoA[acyl-carrier-protein] transferase | 2-methylbutanoyl-CoA(4-) + acyl carrier protein ⇌ 2-methylbutanoyl-ACP,2-methylbutyryl-ACP + Coenzyme A | cytosol | - | 469592.4.peg.1142 | -
AIPDCOATA: 12-methyl-tetra-decanoyl-ACP[acyl-carrier-protein] transferase | 12-methyl-tetra-decanoyl-ACP + Coenzyme A ⇌ acyl carrier protein + fa4coa,Anteiso-C15:0 CoA Anteisopentadecanoyl-CoA | cytosol | - | 469592.4.peg.1142 | -
IBCOATA: 2-methylpropionyl-CoA[acyl-carrier-protein] transferase | acyl carrier protein + isobutyryl-CoA(4-) ⇌ 2-methylpropionyl-ACP,isobutyryl-ACP + Coenzyme A | cytosol | - | 469592.4.peg.1142 | -
IHDCOATA: 14-methyl-pentadecanoyl-ACP[acyl-carrier-protein] transferase | 14-methyl-pentadecanoyl-ACP + Coenzyme A ⇌ acyl carrier protein + fa6coa,Iso-C16:0 CoA Isohexadecanoyl-CoA | cytosol | - | 469592.4.peg.1142 | -
IHPDCOATA: 15-methyl-hexa-decanoyl-ACP[acyl-carrier-protein] transferase | 15-methyl-hexa-decanoyl-ACP + Coenzyme A ⇌ acyl carrier protein + fa11coa, Iso-C17:0 CoA Isoheptadecanoyl-CoA | cytosol | - | 469592.4.peg.1142 | -
IPDCOATA: 13-methyl-tetra-decanoyl-ACP[acyl-carrier-protein] transferase | 13-methyl-tetra-decanoyl-ACP + Coenzyme A ⇌ acyl carrier protein + fa3coa,Iso-C15:0 CoA Isopentadecanoyl-CoA | cytosol | - | 469592.4.peg.1142 | -
ITDCOATA: 12-methyl-tridecanoyl-ACP[acyl-carrier-protein] transferase | 12-methyl-tridecanoyl-ACP + Coenzyme A ⇌ acyl carrier protein + fa1coa,Iso-C14:0 CoA Isotetradecanoyl-CoA | cytosol | - | 469592.4.peg.1142 | -
IVCOATA: 3-methylbutanoyl-CoA[acyl-carrier-protein] transferase | acyl carrier protein + Isovaleryl-CoA ⇌ 3-methylbutanoyl-ACP,isovaleryl-ACP + Coenzyme A | cytosol | - | 469592.4.peg.1142 | -
PMTCOATA: hexadecanoyl-ACP[acyl-carrier-protein] transferase | Coenzyme A + Palmitoyl-ACP (n-C16:0ACP) ⇌ acyl carrier protein + Palmitoyl-CoA (n-C16:0CoA) | cytosol | - | 469592.4.peg.1142 | -
STCOATA: stearyl-ACP[acyl-carrier-protein] transferase | Coenzyme A + Octadecanoyl-ACP (n-C18:0ACP) ⇌ acyl carrier protein + Stearoyl-CoA (n-C18:0CoA) | cytosol | - | 469592.4.peg.1142 | -
TDCOATA: tetradecanoyl-ACP[acyl-carrier-protein] transferase | Coenzyme A + Myristoyl-ACP (n-C14:0ACP) ⇌ acyl carrier protein + Tetradecanoyl-CoA (n-C14:0CoA) | cytosol | - | 469592.4.peg.1142 | -
ACOAAGPAT140: myristoyl-1-acylglycerol-3-phosphate O-acyltransferase | 1-tetradecanoyl-sn-glycerol 3-phosphate + Tetradecanoyl-CoA (n-C14:0CoA) → Coenzyme A + 1,2-ditetradecanoyl-sn-glycerol 3-phosphate | cytosol | - | 469592.4.peg.2021 | -
DASYN140: CDP-diacylglycerol synthetase (n-C14:0) | CTP + proton + 1,2-ditetradecanoyl-sn-glycerol 3-phosphate → CDP-1,2-ditetradecanoylglycerol + Diphosphate | cytosol | 2.7.7.41 | 469592.4.peg.2450 | -
PSSA140: Phosphatidylserine syntase (n-C14:0) | CDP-1,2-ditetradecanoylglycerol + L-serine → CMP + proton + phosphatidylserine (ditetradecanoyl, n-C14:0) | cytosol | - | 469592.4.peg.3282 | -
PSD140: Phosphatidylserine decarboxylase (n-C14:0) | proton + phosphatidylserine (ditetradecanoyl, n-C14:0) → carbon dioxide + phosphatidylethanolamine (ditetradecanoyl, n-C14:0) | cytosol | - | 469592.4.peg.3281 | -
PLIPA1E140: Phospholipase A1 (phosphatidylethanolamine, n-C14:0) | Water + phosphatidylethanolamine (ditetradecanoyl, n-C14:0) → 2-Acyl-sn-glycero-3-phosphoethanolamine (n-C14:0) + proton + tetradecanoate (n-C14:0) | cytosol | - | 469592.4.peg.3911 | -
LPLIPAL2E140: Lysophospholipase L2 (2-acylglycerophosphoethanolamine, n-C14:0) | 2-Acyl-sn-glycero-3-phosphoethanolamine (n-C14:0) + Water → sn-Glycero-3-phosphoethanolamine + proton + tetradecanoate (n-C14:0) | cytosol | - | 469592.4.peg.2023 | -
GPDDA2: Glycerophosphodiester phosphodiesterase (Glycerophosphoethanolamine) | sn-Glycero-3-phosphoethanolamine + Water → Ethanolamine + Glycerol 3-phosphate + proton | cytosol | 3.1.4.2, 3.1.4.46 | 469592.4.peg.3674 or 469592.4.peg.784 | -
G3PCT: glycerol-3-phosphate cytidylyltransferase | CTP + Glycerol 3-phosphate + proton → CDPglycerol + Diphosphate | cytosol | 2.7.7.39 | 469592.4.peg.2782 or 469592.4.peg.3470 | -
G3PD1: Glycerol-3-Phosphate Dehydrogenase (NAD) | Glycerol 3-phosphate + Nicotinamide adenine dinucleotide ⇌ Dihydroxyacetone phosphate + proton + Nicotinamide adenine dinucleotide - reduced | cytosol | 1.1.1.8, 1.1.1.94 | 469592.4.peg.3431 | -
ALKP: Alkaline Phosphatase | Dihydroxyacetone phosphate + Water → glycerone + hydrogenphosphate | cytosol | 3.1.3, 3.1.3.1, 3.1.3.2 | 469592.4.peg.1653 or 469592.4.peg.3763 or (469592.4.peg.89 and 469592.4.peg.91) | -
DHAK: dihydroxyacetone kinase | ATP + glycerone → ADP + Dihydroxyacetone phosphate + proton | cytosol | 2.7.1.29 | 469592.4.peg.1435 and 469592.4.peg.1436 | -
G3PD2: glycerol-3-phosphate dehydrogenase (NADP) | Glycerol 3-phosphate + Nicotinamide adenine dinucleotide phosphate ⇌ Dihydroxyacetone phosphate + proton + Nicotinamide adenine dinucleotide phosphate - reduced | cytosol | 1.1.1.94 | 469592.4.peg.3431 | -
PLIPA2E140: Phospholipase A2 (phosphatidylethanolamine, n-C14:0) | Water + phosphatidylethanolamine (ditetradecanoyl, n-C14:0) → 1-Acyl-sn-glycero-3-phosphoethanolamine (n-C14:0) + proton + tetradecanoate (n-C14:0) | cytosol | - | 469592.4.peg.3911 | -
LPLIPAL1E140: Lysophospholipase L1 (2-acylglycerophosphoethanolamine, n-C14:0) | 1-Acyl-sn-glycero-3-phosphoethanolamine (n-C14:0) + Water → sn-Glycero-3-phosphoethanolamine + proton + tetradecanoate (n-C14:0) | cytosol | - | 469592.4.peg.2023 | -
PLIPA1A140: Phospholipase A1 (phosphatidate, n-C14:0) | Water + 1,2-ditetradecanoyl-sn-glycerol 3-phosphate → 2-tetradecanoyl-sn-glycerol 3-phosphate + tetradecanoate (n-C14:0) | cytosol | - | 469592.4.peg.3911 | -
LPLIPAL2A140: Lysophospholipase L2 (2-acylglycerophosphotidate, n-C14:0) | 2-tetradecanoyl-sn-glycerol 3-phosphate + Water → Glycerol 3-phosphate + 2 proton + tetradecanoate (n-C14:0) | cytosol | 3.1.1.5 | 469592.4.peg.2023 | -
PLIPA2A140: Phospholipase A2 (phosphatidate, n-C14:0) | Water + 1,2-ditetradecanoyl-sn-glycerol 3-phosphate → 1-tetradecanoyl-sn-glycerol 3-phosphate + proton + tetradecanoate (n-C14:0) | cytosol | - | 469592.4.peg.3911 | -
AGPAT140: 1-tetradecanoyl-sn-glycerol 3-phosphate O-acyltransferase (n-C14:0) | 1-tetradecanoyl-sn-glycerol 3-phosphate + Myristoyl-ACP (n-C14:0ACP) → acyl carrier protein + 1,2-ditetradecanoyl-sn-glycerol 3-phosphate | cytosol | 2.3.1.51 | 469592.4.peg.2021 | -
LPLIPAL1A140: Lysophospholipase L1 (2-acylglycerophosphotidate, n-C14:0) | 1-tetradecanoyl-sn-glycerol 3-phosphate + Water → Glycerol 3-phosphate + proton + tetradecanoate (n-C14:0) | cytosol | - | 469592.4.peg.2023 | -
ACOAAGPAT180: stearoyl-1-acylglycerol-3-phosphate O-acyltransferase | 1-octadecanoyl-sn-glycerol 3-phosphate + Stearoyl-CoA (n-C18:0CoA) → Coenzyme A + 1,2-dioctadecanoyl-sn-glycerol 3-phosphate | cytosol | - | 469592.4.peg.2021 | -
DASYN180: CDP-diacylglycerol synthetase (n-C18:0) | CTP + proton + 1,2-dioctadecanoyl-sn-glycerol 3-phosphate → CDP-1,2-dioctadecanoylglycerol + Diphosphate | cytosol | 2.7.7.41 | 469592.4.peg.2450 | -
PSSA180: Phosphatidylserine syntase (n-C18:0) | CDP-1,2-dioctadecanoylglycerol + L-serine → CMP + proton + phosphatidylserine (dioctadecanoyl, n-C18:0) | cytosol | 2.7.8.8 | 469592.4.peg.3282 | -
PSD180: Phosphatidylserine decarboxylase (n-C18:0) | proton + phosphatidylserine (dioctadecanoyl, n-C18:0) → carbon dioxide + phosphatidylethanolamine (dioctadecanoyl, n-C18:0) | cytosol | 4.1.1.65 | 469592.4.peg.3281 | -
PLIPA2E180: Phospholipase A2 (phosphatidylethanolamine, n-C18:0) | Water + phosphatidylethanolamine (dioctadecanoyl, n-C18:0) → 1-Acyl-sn-glycero-3-phosphoethanolamine (n-C18:0) + proton + octadecanoate (n-C18:0) | cytosol | - | 469592.4.peg.3911 | -
LPLIPAL1E180: Lysophospholipase L1 (2-acylglycerophosphoethanolamine, n-C18:0) | 1-Acyl-sn-glycero-3-phosphoethanolamine (n-C18:0) + Water → sn-Glycero-3-phosphoethanolamine + proton + octadecanoate (n-C18:0) | cytosol | - | 469592.4.peg.2023 | -
PLIPA1E180rev: Phospholipase A1 (phosphatidylethanolamine, n-C18:0), reversed | 2-Acyl-sn-glycero-3-phosphoethanolamine (n-C18:0) + proton + octadecanoate (n-C18:0) → Water + phosphatidylethanolamine (dioctadecanoyl, n-C18:0) | cytosol | - | 469592.4.peg.3911 | -
PLIPA1A180: Phospholipase A1 (phosphatidate, n-C18:0) | Water + 1,2-dioctadecanoyl-sn-glycerol 3-phosphate → 2-octadecanoyl-sn-glycerol 3-phosphate + octadecanoate (n-C18:0) | cytosol | - | 469592.4.peg.3911 | -
LPLIPAL2A180: Lysophospholipase L2 (2-acylglycerophosphotidate, n-C18:0) | 2-octadecanoyl-sn-glycerol 3-phosphate + Water → Glycerol 3-phosphate + 2 proton + octadecanoate (n-C18:0) | cytosol | 3.1.1.5 | 469592.4.peg.2023 | -
PLIPA2A180: Phospholipase A2 (phosphatidate, n-C18:0) | Water + 1,2-dioctadecanoyl-sn-glycerol 3-phosphate → 1-octadecanoyl-sn-glycerol 3-phosphate + proton + octadecanoate (n-C18:0) | cytosol | - | 469592.4.peg.3911 | -
AGPAT180: 1-octadecanoyl-sn-glycerol 3-phosphate O-acyltransferase (n-C18:0) | 1-octadecanoyl-sn-glycerol 3-phosphate + Octadecanoyl-ACP (n-C18:0ACP) → acyl carrier protein + 1,2-dioctadecanoyl-sn-glycerol 3-phosphate | cytosol | 2.3.1.51 | 469592.4.peg.2021 | -
LPLIPAL1A180: Lysophospholipase L1 (2-acylglycerophosphotidate, n-C18:0) | 1-octadecanoyl-sn-glycerol 3-phosphate + Water → Glycerol 3-phosphate + proton + octadecanoate (n-C18:0) | cytosol | - | 469592.4.peg.2023 | -
ACOAAGPAT160: palmitoyl-1-acylglycerol-3-phosphate O-acyltransferase | 1-hexadecanoyl-sn-glycerol 3-phosphate + Palmitoyl-CoA (n-C16:0CoA) → Coenzyme A + 1,2-dihexadecanoyl-sn-glycerol 3-phosphate | cytosol | - | 469592.4.peg.2021 | -
DASYN160: CDP-diacylglycerol synthetase (n-C16:0) | CTP + proton + 1,2-dihexadecanoyl-sn-glycerol 3-phosphate → CDP-1,2-dihexadecanoylglycerol + Diphosphate | cytosol | 2.7.7.41 | 469592.4.peg.2450 | -
PSSA160: Phosphatidylserine syntase (n-C16:0) | CDP-1,2-dihexadecanoylglycerol + L-serine → CMP + proton + phosphatidylserine (dihexadecanoyl, n-C16:0) | cytosol | 2.7.8.8 | 469592.4.peg.3282 | -
PSD160: Phosphatidylserine decarboxylase (n-C16:0) | proton + phosphatidylserine (dihexadecanoyl, n-C16:0) → carbon dioxide + phosphatidylethanolamine (dihexadecanoyl, n-C16:0) | cytosol | 4.1.1.65 | 469592.4.peg.3281 | -
PLIPA1E160: Phospholipase A1 (phosphatidylethanolamine, n-C16:0) | Water + phosphatidylethanolamine (dihexadecanoyl, n-C16:0) → 2-Acyl-sn-glycero-3-phosphoethanolamine (n-C16:0) + proton + Hexadecanoate (n-C16:0) | cytosol | 3.1.1.32 | 469592.4.peg.3911 | -
LPLIPAL2E160: Lysophospholipase L2 (2-acylglycerophosphoethanolamine, n-C16:0) | 2-Acyl-sn-glycero-3-phosphoethanolamine (n-C16:0) + Water → sn-Glycero-3-phosphoethanolamine + proton + Hexadecanoate (n-C16:0) | cytosol | 3.1.1.5 | 469592.4.peg.2023 | -
PLIPA2E160: Phospholipase A2 (phosphatidylethanolamine, n-C16:0) | Water + phosphatidylethanolamine (dihexadecanoyl, n-C16:0) → 1-Acyl-sn-glycero-3-phosphoethanolamine (n-C16:0) + proton + Hexadecanoate (n-C16:0) | cytosol | - | 469592.4.peg.3911 | -
LPLIPAL1E160: Lysophospholipase L1 (2-acylglycerophosphoethanolamine, n-C16:0) | 1-Acyl-sn-glycero-3-phosphoethanolamine (n-C16:0) + Water → sn-Glycero-3-phosphoethanolamine + proton + Hexadecanoate (n-C16:0) | cytosol | - | 469592.4.peg.2023 | -
PLIPA1A160: Phospholipase A1 (phosphatidate, n-C16:0) | Water + 1,2-dihexadecanoyl-sn-glycerol 3-phosphate → 2-hexadecanoyl-sn-glycerol 3-phosphate + Hexadecanoate (n-C16:0) | cytosol | - | 469592.4.peg.3911 | -
LPLIPAL2A160: Lysophospholipase L2 (2-acylglycerophosphotidate, n-C16:0) | 2-hexadecanoyl-sn-glycerol 3-phosphate + Water → Glycerol 3-phosphate + 2 proton + Hexadecanoate (n-C16:0) | cytosol | 3.1.1.5 | 469592.4.peg.2023 | -
PLIPA2A160: Phospholipase A2 (phosphatidate, n-C16:0) | Water + 1,2-dihexadecanoyl-sn-glycerol 3-phosphate → 1-hexadecanoyl-sn-glycerol 3-phosphate + proton + Hexadecanoate (n-C16:0) | cytosol | - | 469592.4.peg.3911 | -
AGPAT160: 1-hexadecanoyl-sn-glycerol 3-phosphate O-acyltransferase (n-C16:0) | 1-hexadecanoyl-sn-glycerol 3-phosphate + Palmitoyl-ACP (n-C16:0ACP) → acyl carrier protein + 1,2-dihexadecanoyl-sn-glycerol 3-phosphate | cytosol | 2.3.1.51 | 469592.4.peg.2021 | -
LPLIPAL1A160: Lysophospholipase L1 (2-acylglycerophosphotidate, n-C16:0) | 1-hexadecanoyl-sn-glycerol 3-phosphate + Water → Glycerol 3-phosphate + proton + Hexadecanoate (n-C16:0) | cytosol | - | 469592.4.peg.2023 | -
ACOAAGPATI14: isotetradecanoyl-1-acylglycerol-3-phosphate O-acyltransferase | 1-isotetradecanoyl-sn-glycerol 3-phosphate (12-methyl-tridecanoyl, iso-C14) + fa1coa,Iso-C14:0 CoA Isotetradecanoyl-CoA → Coenzyme A + proton + 1,2-diisotetradecanoyl-sn-glycerol 3-phosphate (12-methyl-tridecanoyl, iso-C14) | cytosol | - | 469592.4.peg.2021 | -
DASYNI14: isotetradecanoyl-phosphatidate cytidylyltransferase | CTP + proton + 1,2-diisotetradecanoyl-sn-glycerol 3-phosphate (12-methyl-tridecanoyl, iso-C14) → CDP-1,2-diisotetradecanoylglycerol (12-methyl-tridecanoyl, iso-C14) + Diphosphate | cytosol | - | 469592.4.peg.2450 | -
PSSAI14: isotetradecanoyl-CDPdiacylglycerol-serine O-phosphatidyltransferase | CDP-1,2-diisotetradecanoylglycerol (12-methyl-tridecanoyl, iso-C14) + L-serine → CMP + proton + Phosphatidylserine (12-methyl-tridecanoyl, iso-C14) | cytosol | - | 469592.4.peg.3282 | -
PSDI14: isotetradecanoyl-phosphatidylserine decarboxylase | proton + Phosphatidylserine (12-methyl-tridecanoyl, iso-C14) → carbon dioxide + Phosphatidylethanolamine (12-methyl-tridecanoyl, iso-C14) | cytosol | - | 469592.4.peg.3281 | -
ACOAAGPATI15: isopentadecanoyl-1-acylglycerol-3-phosphate O-acyltransferase | 1-isopentadecanoyl-sn-glycerol 3-phosphate (13-methyl-tetradecanoyl, iso-C15) + fa3coa,Iso-C15:0 CoA Isopentadecanoyl-CoA → Coenzyme A + proton + 1,2-diisopentadecanoyl-sn-glycerol 3-phosphate (13-methyl-tetradecanoyl, iso-C15) | cytosol | - | 469592.4.peg.2021 | -
DASYNI15: isopentadecanoyl-phosphatidate cytidylyltransferase | CTP + proton + 1,2-diisopentadecanoyl-sn-glycerol 3-phosphate (13-methyl-tetradecanoyl, iso-C15) → CDP-1,2-diisopentadecanoylglycerol (13-methyl-tetradecanoyl, iso-C15) + Diphosphate | cytosol | - | 469592.4.peg.2450 | -
PSSAI15: isopentadecanoyl-CDPdiacylglycerol-serine O-phosphatidyltransferase | CDP-1,2-diisopentadecanoylglycerol (13-methyl-tetradecanoyl, iso-C15) + L-serine → CMP + proton + Phosphatidylserine (13-methyl-tetradecanoyl, iso-C15) | cytosol | - | 469592.4.peg.3282 | -
PSDI15: isopentadecanoyl-phosphatidylserine decarboxylase | proton + Phosphatidylserine (13-methyl-tetradecanoyl, iso-C15) → carbon dioxide + Phosphatidylethanolamine (13-methyl-tetradecanoyl, iso-C15) | cytosol | - | 469592.4.peg.3281 | -
ACOAAGPATI17: isoheptadecanoyl-1-acylglycerol-3-phosphate O-acyltransferase | 1-isoheptadecanoyl-sn-glycerol 3-phosphate (15-methyl-hexadecanoyl, iso-C17) + fa11coa, Iso-C17:0 CoA Isoheptadecanoyl-CoA → Coenzyme A + 1,2-diisoheptadecanoyl-sn-glycerol 3-phosphate (15-methyl-hexadecanoyl, iso-C17) | cytosol | - | 469592.4.peg.2021 | -
DASYNI17: isoheptadecanoyl-phosphatidate cytidylyltransferase | CTP + proton + 1,2-diisoheptadecanoyl-sn-glycerol 3-phosphate (15-methyl-hexadecanoyl, iso-C17) → CDP-1,2-diisoheptadecanoylglycerol (15-methyl-hexadecanoyl, iso-C17) + Diphosphate | cytosol | - | 469592.4.peg.2450 | -
PSSAI17: isoheptadecanoyl-CDPdiacylglycerol-serine O-phosphatidyltransferase | CDP-1,2-diisoheptadecanoylglycerol (15-methyl-hexadecanoyl, iso-C17) + L-serine → CMP + proton + Phosphatidylserine (15-methyl-hexadecanoyl, iso-C17) | cytosol | - | 469592.4.peg.3282 | -
PSDI17: isoheptadecanoyl-phosphatidylserine decarboxylase | proton + Phosphatidylserine (15-methyl-hexadecanoyl, iso-C17) → carbon dioxide + Phosphatidylethanolamine (15-methyl-hexadecanoyl, iso-C17) | cytosol | - | 469592.4.peg.3281 | -
ACOAAGPATI16: isohexadecanoyl-1-acylglycerol-3-phosphate O-acyltransferase | 1-isohexadecanoyl-sn-glycerol 3-phosphate (14-methyl-pentadecanoyl, iso-C16) + fa6coa,Iso-C16:0 CoA Isohexadecanoyl-CoA → Coenzyme A + proton + 1,2-diisohexadecanoyl-sn-glycerol 3-phosphate (14-methyl-pentadecanoyl, iso-C16) | cytosol | - | 469592.4.peg.2021 | -
DASYNI16: isohexadecanoyl-phosphatidate cytidylyltransferase | CTP + proton + 1,2-diisohexadecanoyl-sn-glycerol 3-phosphate (14-methyl-pentadecanoyl, iso-C16) → CDP-1,2-diisohexadecanoylglycerol (14-methyl-pentadecanoyl, iso-C16) + Diphosphate | cytosol | - | 469592.4.peg.2450 | -
PSSAI16: isohexadecanoyl-CDPdiacylglycerol-serine O-phosphatidyltransferase | CDP-1,2-diisohexadecanoylglycerol (14-methyl-pentadecanoyl, iso-C16) + L-serine → CMP + proton + Phosphatidylserine (14-methyl-pentadecanoyl, iso-C16) | cytosol | - | 469592.4.peg.3282 | -
PSDI16: isohexadecanoyl-phosphatidylserine decarboxylase | proton + Phosphatidylserine (14-methyl-pentadecanoyl, iso-C16) → carbon dioxide + Phosphatidylethanolamine (14-methyl-pentadecanoyl, iso-C16) | cytosol | - | 469592.4.peg.3281 | -
ACOAAGPATAI15: anteisopentadecanoyl-1-acylglycerol-3-phosphate O-acyltransferase | 1-anteisopentadecanoyl-sn-glycerol 3-phosphate (12-methyl-tetradecanoyl, anteiso-C15) + fa4coa,Anteiso-C15:0 CoA Anteisopentadecanoyl-CoA → Coenzyme A + proton + 1,2-dianteisopentadecanoyl-sn-glycerol 3-phosphate (12-methyl-tetradecanoyl, anteiso-C15) | cytosol | - | 469592.4.peg.2021 | -
DASYNAI15: anteisopentadecanoyl-phosphatidate cytidylyltransferase | CTP + proton + 1,2-dianteisopentadecanoyl-sn-glycerol 3-phosphate (12-methyl-tetradecanoyl, anteiso-C15) → CDP-1,2-dianteisopentadecanoylglycerol (12-methyl-tetradecanoyl, anteiso-C15) + Diphosphate | cytosol | - | 469592.4.peg.2450 | -
PSSAAI15: anteisopentadecanoyl-CDPdiacylglycerol-serine O-phosphatidyltransferase | CDP-1,2-dianteisopentadecanoylglycerol (12-methyl-tetradecanoyl, anteiso-C15) + L-serine → CMP + proton + Phosphatidylserine (12-methyl-tetradecanoyl, anteiso-C15) | cytosol | - | 469592.4.peg.3282 | -
PSDAI15: anteisopentadecanoyl-phosphatidylserine decarboxylase | proton + Phosphatidylserine (12-methyl-tetradecanoyl, anteiso-C15) → carbon dioxide + Phosphatidylethanolamine (12-methyl-tetradecanoyl, anteiso-C15) | cytosol | - | 469592.4.peg.3281 | -
ACOAAGPATAI17: anteisoheptadecanoyl-1-acylglycerol-3-phosphate O-acyltransferase | 1-anteisoheptadecanoyl-sn-glycerol 3-phosphate (14-methyl-hexadecanoyl, anteiso-C17) + fa12coa,Anteiso-C17:0 CoA Anteisoheptadecanoyl-CoA → Coenzyme A + 1,2-dianteisoheptadecanoyl-sn-glycerol 3-phosphate (14-methyl-hexadecanoyl, anteiso-C17) | cytosol | - | 469592.4.peg.2021 | -
DASYNAI17: anteisoheptadecanoyl-phosphatidate cytidylyltransferase | CTP + proton + 1,2-dianteisoheptadecanoyl-sn-glycerol 3-phosphate (14-methyl-hexadecanoyl, anteiso-C17) → CDP-1,2-dianteisoheptadecanoylglycerol (14-methyl-hexadecanoyl, anteiso-C17) + Diphosphate | cytosol | - | 469592.4.peg.2450 | -
PSSAAI17: anteisoheptadecanoyl-CDPdiacylglycerol-serine O-phosphatidyltransferase | CDP-1,2-dianteisoheptadecanoylglycerol (14-methyl-hexadecanoyl, anteiso-C17) + L-serine → CMP + proton + Phosphatidylserine (14-methyl-hexadecanoyl, anteiso-C17) | cytosol | - | 469592.4.peg.3282 | -
PSDAI17: anteisoheptadecanoyl-phosphatidylserine decarboxylase | proton + Phosphatidylserine (14-methyl-hexadecanoyl, anteiso-C17) → carbon dioxide + Phosphatidylethanolamine (14-methyl-hexadecanoyl, anteiso-C17) | cytosol | - | 469592.4.peg.3281 | -
APAT: apolipoprotein N acyl transferase | Acetyl-CoA + Water + 2,3,4,5-Tetrahydrodipicolinate ⇌ N Acetyl L 2 amino 6 oxopimelate + Coenzyme A | cytosol | - | 469592.4.peg.2122 | -
CLPNS140: myristoyl-cardiolipin synthase | 2 Phosphatidylglycerol (ditetradecanoyl, n-C14:0) ⇌ cardiolipin (tetratetradecanoyl, n-C14:0) + Glycerol | cytosol | - | 469592.4.peg.3334 | -
CLPNS160: palmitoyl-cardiolipin synthase | 2 Phosphatidylglycerol (dihexadecanoyl, n-C16:0) ⇌ cardiolipin (tetrahexadecanoyl, n-C16:0) + Glycerol | cytosol | - | 469592.4.peg.3334 | -
CLPNS180: stearoyl-cardiolipin synthase | 2 Phosphatidylglycerol (dioctadecanoyl, n-C18:0) ⇌ cardiolipin (tetraoctadecanoyl, n-C18:0) + Glycerol | cytosol | - | 469592.4.peg.3334 | -
CLPNSAI15: anteisopentadecanoyl-cardiolipin synthase | 2 Phosphatidylglycerol (12-methyl-tetradecanoyl, anteiso-C15) ⇌ cardiolipin (12-methyl-tetradecanoyl, anteiso-C15) + Glycerol | cytosol | - | 469592.4.peg.3334 | -
CLPNSAI17: anteisoheptadecanoyl-cardiolipin synthase | 2 Phosphatidylglycerol (14-methyl-hexadecanoyl, anteiso-C17) ⇌ cardiolipin (14-methyl-hexadecanoyl, anteiso-C17) + Glycerol | cytosol | - | 469592.4.peg.3334 | -
CLPNSI14: isotetradecanoyl-cardiolipin synthase | 2 Phosphatidylglycerol (12-methyltridecanoyl, iso-C14) ⇌ cardiolipin (12-methyl-tridecanoyl, iso-C14) + Glycerol | cytosol | - | 469592.4.peg.3334 | -
CLPNSI15: isopentadecanoyl-cardiolipin synthase | 2 Phosphatidylglycerol (13-methyltetradecanoyl, iso-C15) ⇌ cardiolipin (13-methyl-tetradecanoyl, iso-C15) + Glycerol | cytosol | - | 469592.4.peg.3334 | -
CLPNSI16: isohexadecanoyl-cardiolipin synthase | 2 Phosphatidylglycerol (14-methylpentadecanoyl, iso-C16) ⇌ cardiolipin (14-methyl-pentadecanoyl, iso-C16) + Glycerol | cytosol | - | 469592.4.peg.3334 | -
CLPNSI17: isoheptadecanoyl-cardiolipin synthase | 2 Phosphatidylglycerol (15-methyl-hexadecanoyl, iso-C17) ⇌ cardiolipin (15-methyl-hexadecanoyl, iso-C17) + Glycerol | cytosol | - | 469592.4.peg.3334 | -